One subsystem of Path2Models BMID000000141922, a genome-scale metabolic model of Bifidobacterium breve (strain ACS-071-V-Sch8b): 21 reactions and 20 genes.
The model assigns no subsystems; reactions are grouped by the KEGG pathway of their KEGG reaction, so a group may be only a fragment of its pathway. Arrows are two-way because the pipeline did not curate directions.

1. alpha-D-Glucose 1-phosphate 1,6-phosphomutase, EC 5.4.2.10, 5.4.2.2, 5.4.2.5, 5.4.2.6, 5.4.2.8
   alpha-D-glucose 6-phosphate(2-) ⇌ alpha-D-glucose 1-phosphate(2-)  (intracellular)
   Genes: HMPREF9228_1648

2. UTP:alpha-D-glucose-1-phosphate uridylyltransferase, EC 2.7.7.9
   H(+) + diphosphate(3-) + UDP-D-glucose(2-) ⇌ H(+) + UTP (3-) + alpha-D-glucose 1-phosphate(2-)  (intracellular)
   Genes: HMPREF9228_0831

3. UDP-glucose:alpha-D-galactose-1-phosphate uridylyltransferase, EC 2.7.7.12
   alpha-D-galactose 1-phosphate(2-) + UDP-D-glucose(2-) ⇌ alpha-D-glucose 1-phosphate(2-) + UDP-alpha-D-galactose  (intracellular)
   Genes: HMPREF9228_1406 or HMPREF9228_1974

4. UDP-glucose 4-epimerase, EC 5.1.3.2
   UDP-D-glucose(2-) ⇌ UDP-alpha-D-galactose  (intracellular)
   Genes: HMPREF9228_0025 or HMPREF9228_1636

5. UTP:alpha-D-galactose-1-phosphate uridylyltransferase, EC 2.7.7.10
   H(+) + diphosphate(3-) + UDP-alpha-D-galactose ⇌ H(+) + UTP (3-) + alpha-D-galactose 1-phosphate(2-)  (intracellular)
   Genes: HMPREF9228_1406 or HMPREF9228_1974

6. ATP:D-galactose 1-phosphotransferase, EC 2.7.1.6
   H(+) + alpha-D-galactose 1-phosphate(2-) + ADP ⇌ ATP + D-galactopyranose  (intracellular)
   Genes: HMPREF9228_1405

7. R03634, EC 3.2.1.22
   raffinose + D-galactopyranose ⇌ stachyose + H2O  (intracellular)
   Genes: HMPREF9228_0308 or HMPREF9228_1959

8. Stachyose fructohydrolase, EC 3.2.1.26
   stachyose + H2O ⇌ beta-D-fructofuranose + manninotriose  (intracellular)
   Genes: HMPREF9228_0546

9. R05549, EC 3.2.1.22
   melibiose + D-galactopyranose ⇌ manninotriose + H2O  (intracellular)
   Genes: HMPREF9228_0308 or HMPREF9228_1959

10. sucrose glucohydrolase, EC 3.2.1.10, 3.2.1.20, 3.2.1.26, 3.2.1.48
   sucrose + H2O ⇌ beta-D-fructofuranose + D-glucopyranose  (intracellular)
   Genes: HMPREF9228_0111 or HMPREF9228_1954

11. Raffinose fructohydrolase, EC 3.2.1.26
   H2O + raffinose ⇌ melibiose + beta-D-fructofuranose  (intracellular)
   Genes: HMPREF9228_0546

12. melibiose galactohydrolase, EC 3.2.1.20, 3.2.1.22
   melibiose + H2O ⇌ D-glucopyranose + D-galactopyranose  (intracellular)
   Genes: HMPREF9228_0308 or HMPREF9228_1959

13. Raffinose galactohydrolase, EC 3.2.1.22
   H2O + raffinose ⇌ sucrose + D-galactopyranose  (intracellular)
   Genes: HMPREF9228_0308 or HMPREF9228_1959

14. Galactosylglycerol galactohydrolase, EC 3.2.1.22
   H2O + 3-beta-D-galactosyl-sn-glycerol ⇌ alditol + D-galactopyranose  (intracellular)
   Genes: HMPREF9228_0308 or HMPREF9228_1959

15. Epimelibiose galactohydrolase, EC 3.2.1.22
   H2O + Epimelibiose ⇌ D-mannopyranose + D-galactopyranose  (intracellular)
   Genes: HMPREF9228_0308 or HMPREF9228_1959

16. Melibiitol galactohydrolase, EC 3.2.1.22
   H2O + 1-O-β-D-glucopyranosyl-D-mannitol ⇌ D-glucitol + D-galactopyranose  (intracellular)
   Genes: HMPREF9228_0308 or HMPREF9228_1959

17. 3-O-alpha-D-Galactosyl-1D-myo-inositol galactohydrolase, EC 3.2.1.22
   H2O + alpha-D-galactosyl-(1->3)-1D-myo-inositol ⇌ myo-inositol + D-galactopyranose  (intracellular)
   Genes: HMPREF9228_0308 or HMPREF9228_1959

18. Lactose galactohydrolase, EC 3.2.1.108, 3.2.1.23
   H2O + lactose ⇌ D-galactopyranose + alpha-D-glucose  (intracellular)
   Genes: HMPREF9228_1756 or HMPREF9228_1757

19. ATP:alpha-D-glucose 6-phosphotransferase, EC 2.7.1.1, 2.7.1.2
   H(+) + alpha-D-glucose 6-phosphate(2-) + ADP ⇌ ATP + alpha-D-glucose  (intracellular)
   Genes: HMPREF9228_0172 or HMPREF9228_1538 or HMPREF9228_0545

20. alpha-D-Glucose 6-phosphate phosphohydrolase, EC 3.1.3.9
   H2O + alpha-D-glucose 6-phosphate(2-) ⇌ phosphate + alpha-D-glucose  (intracellular)
   Genes: HMPREF9228_0172 or HMPREF9228_0545 or HMPREF9228_1538

21. Galactan galactohydrolase, EC 3.2.1.23
   H2O + galactan ⇌ galactan + D-galactopyranose  (intracellular)
   Genes: HMPREF9228_0438 or HMPREF9228_1367 or HMPREF9228_1909

Subsystem: Galactose metabolism